A KEGG organism pathway
Organism: Vibrio cholerae O1 M66-2 (Prokaryotes > Bacteria > other Gammaproteobacteria > Vibrio) (part 3 of 3)
The steps and any description are KEGG's general ones. This genome's genes are matched to them by orthology.

Further reactions:
L-Proline <=> (S)-1-Pyrroline-5-carboxylate. L-Proline + NADP+ <=> (S)-1-Pyrroline-5-carboxylate + NADPH + H+ (R01251, EC 1.5.1.2). Catalysed by pyrroline-5-carboxylate reductase: proC.
L-Proline <=> (S)-1-Pyrroline-5-carboxylate. L-Proline + Quinone <=> (S)-1-Pyrroline-5-carboxylate + Hydroquinone (R01253, EC 1.5.5.2). Catalysed by RHH-type transcriptional regulator, proline utilization regulon repressor / proline dehydrogenase / delta 1-pyrroline-5-carboxylate dehydrogenase: putA (VCM66_A1031).
ATP + Glycerol <=> ADP + sn-Glycerol 3-phosphate (R00847, EC 2.7.1.30). Catalysed by glycerol kinase: gplK (VCM66_A0703).
Links D-Glyceraldehyde and D-Glycerate. D-Glyceraldehyde + NAD+ + H2O <=> D-Glycerate + NADH + H+ (R01752, EC 1.2.1.3). Catalysed by aldehyde dehydrogenase (NAD+): aldA-1.
Links Triacylglycerol and 1,2-Diacyl-sn-glycerol. Triacylglycerol + H2O <=> 1,2-Diacyl-sn-glycerol + Fatty acid (R02250, EC 3.1.1.3). Catalysed by triacylglycerol lipase: hlyC (VCM66_A0217).
CDP-diacylglycerol <=> Phosphatidylserine. CDP-diacylglycerol + L-Serine <=> CMP + Phosphatidylserine (R01800, EC 2.7.8.8). Catalysed by CDP-diacylglycerol---serine O-phosphatidyltransferase: pssA (VCM66_0299).
Phosphatidylserine <=> Phosphatidylethanolamine. Phosphatidylserine <=> Phosphatidylethanolamine + CO2 (R02055, EC 4.1.1.65). Catalysed by phosphatidylserine decarboxylase: psd (VCM66_0323).
Phosphatidate <=> CDP-diacylglycerol. CTP + Phosphatidate <=> Diphosphate + CDP-diacylglycerol (R01799, EC 2.7.7.41). Catalysed by phosphatidate cytidylyltransferase: VCM66_1860, cdsA (VCM66_2178).
Phosphatidate <=> 1-Acyl-sn-glycerol 3-phosphate. Phosphatidate + CoA <=> 1-Acyl-sn-glycerol 3-phosphate + Acyl-CoA (R02241, EC 2.3.1.51). Catalysed by 1-acyl-sn-glycerol-3-phosphate acyltransferase: plsC (VCM66_2435).
1,2-Diacyl-sn-glycerol <=> Phosphatidate. ATP + 1,2-Diacyl-sn-glycerol <=> ADP + Phosphatidate (R02240, EC 2.7.1.107). Catalysed by diacylglycerol kinase (ATP): dgkA (VCM66_A0672).
ADP <=> ATP. ATP + NDP <=> ADP + Nucleoside triphosphate (R00331, EC 2.7.4.6). Catalysed by nucleoside-diphosphate kinase: ndk (VCM66_0714).
L-Glutamate 5-semialdehyde <=> L-Glutamyl 5-phosphate. L-Glutamate 5-semialdehyde + Orthophosphate + NADP+ <=> L-Glutamyl 5-phosphate + NADPH + H+ (R03313, EC 1.2.1.41). Catalysed by glutamate-5-semialdehyde dehydrogenase: proA (VCM66_2196).
N-Acetyl-L-glutamate 5-semialdehyde <=> N-Acetyl-L-glutamate 5-phosphate. N-Acetyl-L-glutamate 5-semialdehyde + Orthophosphate + NADP+ <=> N-Acetyl-L-glutamate 5-phosphate + NADPH + H+ (R03443, EC 1.2.1.38). Catalysed by N-acetyl-gamma-glutamyl-phosphate reductase: argC (VCM66_2564).
L-Ornithine <=> Putrescine. L-Ornithine <=> Putrescine + CO2 (R00670, EC 4.1.1.17). Catalysed by ornithine decarboxylase: speF (VCM66_A1021).
sn-Glycerol 3-phosphate <=> Glycerone phosphate. sn-Glycerol 3-phosphate + NAD+ <=> Glycerone phosphate + NADH + H+ (R00842, EC 1.1.1.94). Catalysed by glycerol-3-phosphate dehydrogenase (NAD(P)+): gpsA (VCM66_2571).
sn-Glycerol 3-phosphate <=> Glycerone phosphate. sn-Glycerol 3-phosphate + NADP+ <=> Glycerone phosphate + NADPH + H+ (R00844, EC 1.1.1.94). Catalysed by glycerol-3-phosphate dehydrogenase (NAD(P)+): gpsA.
sn-Glycerol 3-phosphate <=> Glycerone phosphate. sn-Glycerol 3-phosphate + FAD <=> Glycerone phosphate + FADH2 (R00848, EC 1.1.5.3). Catalysed by glycerol-3-phosphate dehydrogenase: glpD (VCM66_A0615), glpA (VCM66_A0706); glycerol-3-phosphate dehydrogenase subunit B: glpB (VCM66_A0707); glycerol-3-phosphate dehydrogenase subunit C: glpC (VCM66_A0708).
sn-Glycerol 3-phosphate <=> 1-Acyl-sn-glycerol 3-phosphate. sn-Glycerol 3-phosphate + Acyl-CoA <=> 1-Acyl-sn-glycerol 3-phosphate + CoA (R00851, EC 2.3.1.15). Catalysed by glycerol-3-phosphate O-acyltransferase: plsB (VCM66_0093).
sn-Glycerol 3-phosphate <=> 1-Acyl-sn-glycerol 3-phosphate. Acyl phosphate + sn-Glycerol 3-phosphate <=> 1-Acyl-sn-glycerol 3-phosphate + Orthophosphate (R12241, EC 2.3.1.275). Catalysed by acyl phosphate:glycerol-3-phosphate acyltransferase: VCM66_0481.
D-Ribulose 5-phosphate <=> D-Xylulose 5-phosphate (R01529, EC 5.1.3.1). Catalysed by ribulose-phosphate 3-epimerase: rpe (VCM66_2545).
2-Polyprenyl-6-methoxyphenol <=> 2-Polyprenyl-6-methoxy-1,4-benzoquinone. 2-Polyprenyl-6-methoxyphenol + Oxygen <=> 2-Polyprenyl-6-methoxy-1,4-benzoquinone + H2O (R08773, EC 1.14.13.-). Catalysed by 2-octaprenyl-6-methoxyphenol hydroxylase: ubiH.
2-Polyprenyl-6-methoxy-1,4-benzoquinone <=> 2-Polyprenyl-3-methyl-6-methoxy-1,4-benzoquinone. 2-Polyprenyl-6-methoxy-1,4-benzoquinone + S-Adenosyl-L-methionine <=> 2-Polyprenyl-3-methyl-6-methoxy-1,4-benzoquinone + S-Adenosyl-L-homocysteine (R08774). Catalysed by demethylmenaquinone methyltransferase / 2-methoxy-6-polyprenyl-1,4-benzoquinol methylase: ubiE.
2-Polyprenyl-3-methyl-6-methoxy-1,4-benzoquinone <=> 2-Polyprenyl-3-methyl-5-hydroxy-6-methoxy-1,4-benzoquinone. 2-Polyprenyl-3-methyl-6-methoxy-1,4-benzoquinone + Reduced acceptor + Oxygen <=> 2-Polyprenyl-3-methyl-5-hydroxy-6-methoxy-1,4-benzoquinone + Acceptor + H2O (R08775, EC 1.14.13.-). Catalysed by 3-demethoxyubiquinol 3-hydroxylase: VCM66_0919.
D-Fructose 6-phosphate <=> D-Fructose 1,6-bisphosphate. ATP + D-Fructose 6-phosphate <=> ADP + D-Fructose 1,6-bisphosphate (R00756, EC 2.7.1.11). Catalysed by 6-phosphofructokinase 1: pfkA (VCM66_2609).
D-Fructose 1,6-bisphosphate <=> Glycerone phosphate + D-Glyceraldehyde 3-phosphate (R01068, EC 4.1.2.13). Catalysed by fructose-bisphosphate aldolase, class II: fbaA (VCM66_0463).
D-Glyceraldehyde 3-phosphate <=> Glycerone phosphate (R01015, EC 5.3.1.1). Catalysed by triosephosphate isomerase (TIM): tpiA (VCM66_2590).
D-Glyceraldehyde 3-phosphate <=> 3-Phospho-D-glyceroyl phosphate. D-Glyceraldehyde 3-phosphate + Orthophosphate + NAD+ <=> 3-Phospho-D-glyceroyl phosphate + NADH + H+ (R01061, EC 1.2.1.12). Catalysed by glyceraldehyde 3-phosphate dehydrogenase (phosphorylating): gapA-1 (VCM66_1924), gapA-2 (VCM66_A0802).
D-Glyceraldehyde 3-phosphate + D-Fructose 6-phosphate <=> D-Erythrose 4-phosphate + D-Xylulose 5-phosphate. D-Fructose 6-phosphate + D-Glyceraldehyde 3-phosphate <=> D-Erythrose 4-phosphate + D-Xylulose 5-phosphate (R01067, EC 2.2.1.1). Catalysed by transketolase: tktA-1 (VCM66_0458), tktA-2 (VCM66_A0582).
D-Glyceraldehyde 3-phosphate + Sedoheptulose 7-phosphate <=> D-Xylulose 5-phosphate + D-Ribose 5-phosphate. Sedoheptulose 7-phosphate + D-Glyceraldehyde 3-phosphate <=> D-Ribose 5-phosphate + D-Xylulose 5-phosphate (R01641, EC 2.2.1.1). Catalysed by transketolase: tktA-1, tktA-2.
D-Ribose 5-phosphate <=> 5-Phospho-alpha-D-ribose 1-diphosphate. ATP + D-Ribose 5-phosphate <=> AMP + 5-Phospho-alpha-D-ribose 1-diphosphate (R01049, EC 2.7.6.1). Catalysed by ribose-phosphate pyrophosphokinase: prsA (VCM66_2106).
D-Ribose 5-phosphate <=> D-Ribulose 5-phosphate (R01056, EC 5.3.1.6). Catalysed by ribose 5-phosphate isomerase A: rpiA (VCM66_2402).
D-Glyceraldehyde 3-phosphate + Sedoheptulose 7-phosphate <=> D-Erythrose 4-phosphate + D-Fructose 6-phosphate. Sedoheptulose 7-phosphate + D-Glyceraldehyde 3-phosphate <=> D-Erythrose 4-phosphate + D-Fructose 6-phosphate (R08575, EC 2.2.1.2). Catalysed by transaldolase: talB (VCM66_A0581).
D-Fructose 6-phosphate <=> D-Fructose 1,6-bisphosphate. D-Fructose 1,6-bisphosphate + H2O <=> D-Fructose 6-phosphate + Orthophosphate (R00762, EC 3.1.3.11). Catalysed by fructose-1,6-bisphosphatase II: glpX (VCM66_2608); fructose-1,6-bisphosphatase I: fbp (VCM66_2465).
2-Oxoadipate <=> Glutaryl-CoA. 2-Oxoadipate + CoA + NAD+ <=> Glutaryl-CoA + CO2 + NADH + H+ (R01933, EC 1.2.1.-). Catalysed by dihydrolipoyl dehydrogenase: lpdA, VCM66_2558; 2-oxoglutarate dehydrogenase E2 component (dihydrolipoamide succinyltransferase): sucB.
Indole <=> L-Tryptophan. L-Serine + Indole <=> L-Tryptophan + H2O (R00674, EC 4.2.1.20). Catalysed by tryptophan synthase alpha chain: trpA; tryptophan synthase beta chain: trpB.
L-Arginine <=> L-Citrulline. L-Arginine + H2O <=> L-Citrulline + Ammonia (R00552, EC 3.5.3.6). Catalysed by arginine deiminase: arcA (VCM66_0408).
L-Arginine <=> Agmatine. L-Arginine <=> Agmatine + CO2 (R00566, EC 4.1.1.19). Catalysed by arginine decarboxylase: speA (VCM66_A0774).
Agmatine <=> Putrescine. Agmatine + H2O <=> Putrescine + Urea (R01157, EC 3.5.3.11). Catalysed by agmatinase: speB (VCM66_A0773).
Prephenate <=> 3-(4-Hydroxyphenyl)pyruvate. Prephenate + NAD+ <=> 3-(4-Hydroxyphenyl)pyruvate + CO2 + NADH + H+ (R01728, EC 1.3.1.12). Catalysed by chorismate mutase / prephenate dehydrogenase: tyrA.
Isocitrate <=> Oxalosuccinate. Isocitrate + NADP+ <=> Oxalosuccinate + NADPH + H+ (R01899, EC 1.1.1.42). Catalysed by isocitrate dehydrogenase: icd (VCM66_1097).
Oxalosuccinate <=> 2-Oxoglutarate. Oxalosuccinate <=> 2-Oxoglutarate + CO2 (R00268, EC 1.1.1.42). Catalysed by isocitrate dehydrogenase: icd.
(S)-Malate <=> Fumarate. (S)-Malate <=> Fumarate + H2O (R01082, EC 4.2.1.2). Catalysed by fumarate hydratase, class I: VCM66_1259; fumarate hydratase, class II: fumC (VCM66_1513).
D-Glucose 1-phosphate <=> alpha-D-Glucose 6-phosphate (R00959, EC 5.4.2.2). Catalysed by phosphoglucomutase: pgm (VCM66_2019).
alpha-D-Glucose 6-phosphate <=> beta-D-Glucose 6-phosphate (R02739, EC 5.1.3.15, 5.3.1.9). Catalysed by glucose-6-phosphate 1-epimerase: VCM66_1925; glucose-6-phosphate isomerase: pgi (VCM66_0358).
beta-D-Glucose 6-phosphate <=> D-Glucono-1,5-lactone 6-phosphate. beta-D-Glucose 6-phosphate + NADP+ <=> D-Glucono-1,5-lactone 6-phosphate + NADPH + H+ (R02736, EC 1.1.1.363, 1.1.1.49). Catalysed by glucose-6-phosphate 1-dehydrogenase: zwf (VCM66_A0856).
D-Glucono-1,5-lactone 6-phosphate <=> 6-Phospho-D-gluconate. D-Glucono-1,5-lactone 6-phosphate + H2O <=> 6-Phospho-D-gluconate (R02035, EC 3.1.1.31). Catalysed by 6-phosphogluconolactonase: devB (VCM66_A0857).
6-Phospho-D-gluconate <=> D-Ribulose 5-phosphate. 6-Phospho-D-gluconate + NADP+ <=> D-Ribulose 5-phosphate + CO2 + NADPH + H+ (R01528, EC 1.1.1.44). Catalysed by 6-phosphogluconate dehydrogenase: gnd (VCM66_A0858).
6-Phospho-D-gluconate <=> D-Ribulose 5-phosphate. 6-Phospho-D-gluconate + NAD+ <=> D-Ribulose 5-phosphate + CO2 + NADH + H+ (R10221, EC 1.1.1.343). Catalysed by 6-phosphogluconate dehydrogenase: gnd.
beta-D-Glucose 6-phosphate <=> D-Glucono-1,5-lactone 6-phosphate. beta-D-Glucose 6-phosphate + NAD+ <=> D-Glucono-1,5-lactone 6-phosphate + NADH + H+ (R10907, EC 1.1.1.363). Catalysed by glucose-6-phosphate 1-dehydrogenase: zwf.
alpha-D-Glucose 6-phosphate <=> beta-D-Fructose 6-phosphate (R02740, EC 5.3.1.9). Catalysed by glucose-6-phosphate isomerase: pgi.
alpha-D-Glucose 6-phosphate <=> D-Fructose 6-phosphate (R13199, EC 5.3.1.9). Catalysed by glucose-6-phosphate isomerase: pgi.
D-Glucose 1-phosphate <=> D-Glucose 6-phosphate (R08639, EC 5.4.2.2). Catalysed by phosphoglucomutase: pgm.
D-Gluconic acid <=> 6-Phospho-D-gluconate. ATP + D-Gluconic acid <=> ADP + 6-Phospho-D-gluconate (R01737, EC 2.7.1.12). Catalysed by gluconokinase: gntV (VCM66_0272).
D-Glucose 6-phosphate <=> D-Fructose 6-phosphate (R00771, EC 5.3.1.9). Catalysed by glucose-6-phosphate isomerase: pgi.
1D-myo-Inositol 3-phosphate <=> myo-Inositol. 1D-myo-Inositol 3-phosphate + H2O <=> myo-Inositol + Orthophosphate (R01187, EC 3.1.3.25). Catalysed by myo-inositol-1(or 4)-monophosphatase: VCM66_0703.
Starch <=> D-Glucose 1-phosphate. Starch + Orthophosphate <=> Amylose + D-Glucose 1-phosphate (R02111, EC 2.4.1.1). Catalysed by glycogen phosphorylase: malP (VCM66_A0013); 4-alpha-glucanotransferase: malQ (VCM66_A0014).
Starch <=> Maltose + Dextrin. Starch <=> Dextrin + Maltose (R02112, EC 3.2.1.1). Catalysed by alpha-amylase: amy1 (VCM66_A0246), malS (VCM66_A0819).
Maltodextrin <=> Maltose. Maltodextrin + H2O <=> Maltose (R11262, EC 3.2.1.1). Catalysed by alpha-amylase: amy1, malS.
L-Homoserine <=> O-Succinyl-L-homoserine. Succinyl-CoA + L-Homoserine <=> CoA + O-Succinyl-L-homoserine (R01777, EC 2.3.1.46). Catalysed by homoserine O-succinyltransferase/O-acetyltransferase: metA (VCM66_1551).
O-Succinyl-L-homoserine <=> Succinate + L-Cystathionine. O-Succinyl-L-homoserine + L-Cysteine <=> L-Cystathionine + Succinate (R03260, EC 2.5.1.48). Catalysed by cystathionine gamma-synthase: metB (VCM66_2603).
Succinate <=> Succinyl-CoA. ATP + Succinate + CoA <=> ADP + Orthophosphate + Succinyl-CoA (R00405, EC 6.2.1.5). Catalysed by succinyl-CoA synthetase alpha subunit: sucD (VCM66_2008); succinyl-CoA synthetase beta subunit: sucC (VCM66_2009).
Succinate <=> Fumarate. Quinone + Succinate <=> Hydroquinone + Fumarate (R02164, EC 1.3.5.1). Catalysed by succinate dehydrogenase flavoprotein subunit: sdhA (VCM66_2013); succinate dehydrogenase iron-sulfur subunit: sdhB (VCM66_2012); succinate dehydrogenase cytochrome b subunit: sdhC (VCM66_2015); succinate dehydrogenase membrane anchor subunit: sdhD (VCM66_2014); succinate dehydrogenase flavoprotein subunit: frdA (VCM66_2576); succinate dehydrogenase iron-sulfur subunit: frdB (VCM66_2577); succinate dehydrogenase subunit C: frdC (VCM66_2578); succinate dehydrogenase subunit D: frdD (VCM66_2579).
L-Threonine <=> Glycine. L-Threonine <=> Glycine + Acetaldehyde (R00751, EC 4.1.2.48). Catalysed by threonine aldolase: ybjU (VCM66_A0724).
L-Threonine <=> 2-Oxobutanoate. L-Threonine <=> 2-Oxobutanoate + Ammonia (R00996, EC 4.3.1.19). Catalysed by threonine dehydratase: ilvA.
Fe-coproporphyrin III <=> Coproporphyrin III. Fe-coproporphyrin III + 2 H+ <=> Coproporphyrin III + Fe2+ (R11329, EC 4.99.1.9). Catalysed by protoporphyrin/coproporphyrin ferrochelatase: hemH.
Aminofructose 6-phosphate <=> Iminoerythrose 4-phosphate. Aminofructose 6-phosphate + D-Ribose 5-phosphate <=> Iminoerythrose 4-phosphate + Sedoheptulose 7-phosphate (R06590, EC 2.2.1.1). Catalysed by transketolase: tktA-1, tktA-2.
AMP <=> ADP. ATP + AMP <=> 2 ADP (R00127, EC 2.7.4.3). Catalysed by adenylate kinase: adk (VCM66_0942).
IMP <=> 1-(5'-Phosphoribosyl)-5-formamido-4-imidazolecarboxamide. IMP + H2O <=> 1-(5'-Phosphoribosyl)-5-formamido-4-imidazolecarboxamide (R01127, EC 3.5.4.10). Catalysed by phosphoribosylaminoimidazolecarboxamide formyltransferase / IMP cyclohydrolase: purH (VCM66_0261).
IMP <=> Xanthosine 5'-phosphate. IMP + NAD+ + H2O <=> Xanthosine 5'-phosphate + NADH + H+ (R01130, EC 1.1.1.205). Catalysed by IMP dehydrogenase: guaB (VCM66_0725).
Xanthosine 5'-phosphate <=> Xanthine. Xanthosine 5'-phosphate + Diphosphate <=> Xanthine + 5-Phospho-alpha-D-ribose 1-diphosphate (R02142, EC 2.4.2.22, 2.4.2.8). Catalysed by hypoxanthine phosphoribosyltransferase: hpt (VCM66_0543); xanthine phosphoribosyltransferase: gpt (VCM66_2200).
Xanthosine 5'-phosphate <=> Xanthosine. Xanthosine 5'-phosphate + H2O <=> Xanthosine + Orthophosphate (R02719, EC 3.1.3.5). Catalysed by 5'-nucleotidase: VCM66_A0504; 5'/3'-nucleotidase: surE (VCM66_0489); 5'-nucleotidase / UDP-sugar diphosphatase: ushA (VCM66_2097).
Xanthosine <=> Xanthine. Xanthosine + Orthophosphate <=> Xanthine + alpha-D-Ribose 1-phosphate (R02297, EC 2.4.2.1). Catalysed by purine-nucleoside phosphorylase: deoD-1 (VCM66_2270), deoD-2 (VCM66_A0050); purine/pyrimidine-nucleoside phosphorylase: VCM66_A0930.
L-Asparagine <=> L-Aspartate. L-Asparagine + H2O <=> L-Aspartate + Ammonia (R00485, EC 3.5.1.1). Catalysed by L-asparaginase: ansA (VCM66_1919); L-asparaginase / beta-aspartyl-peptidase: VCM66_2523.
Sulfate <=> Adenylyl sulfate. ATP + Sulfate <=> Diphosphate + Adenylyl sulfate (R00529, EC 2.7.7.4). Catalysed by sulfate adenylyltransferase subunit 1: cysN (VCM66_2479); sulfate adenylyltransferase subunit 2: cysD (VCM66_2480).
L-Asparagine <=> L-Aspartate. ATP + L-Aspartate + L-Glutamine + H2O <=> AMP + Diphosphate + L-Asparagine + L-Glutamate (R00578, EC 6.3.5.4). Catalysed by asparagine synthase (glutamine-hydrolysing): asnB (VCM66_0947).
N-Acetylornithine <=> L-Ornithine. N-Acetylornithine + H2O <=> Acetate + L-Ornithine (R00669, EC 3.5.1.16). Catalysed by acetylornithine deacetylase: argE (VCM66_2565).
Ethanol <=> Acetaldehyde. Ethanol + NAD+ <=> Acetaldehyde + NADH + H+ (R00754, EC 1.1.1.1). Catalysed by acetaldehyde dehydrogenase / alcohol dehydrogenase: adhE (VCM66_1957).
5-Phosphoribosylamine <=> 5-Phospho-alpha-D-ribose 1-diphosphate. 5-Phosphoribosylamine + Diphosphate + L-Glutamate <=> L-Glutamine + 5-Phospho-alpha-D-ribose 1-diphosphate + H2O (R01072, EC 2.4.2.14). Catalysed by amidophosphoribosyltransferase: purF (VCM66_0960).
L-Leucine <=> 4-Methyl-2-oxopentanoate. L-Leucine + 2-Oxoglutarate <=> 4-Methyl-2-oxopentanoate + L-Glutamate (R01090, EC 2.6.1.42). Catalysed by branched-chain amino acid aminotransferase: ilvE.
Butanoyl-CoA <=> Crotonoyl-CoA. Butanoyl-CoA + NAD+ <=> Crotonoyl-CoA + NADH + H+ (R01171, EC 1.3.1.44). Catalysed by enoyl-[acyl-carrier protein] reductase / trans-2-enoyl-CoA reductase (NAD+): VCM66_1678, VCM66_A0743.
alpha-D-Glucose <=> beta-D-Glucose (R01602, EC 5.1.3.3). Catalysed by aldose 1-epimerase: galM (VCM66_1534).
Apo-[acyl-carrier protein] <=> Acyl-carrier protein. CoA + Apo-[acyl-carrier protein] <=> Adenosine 3',5'-bisphosphate + Acyl-carrier protein (R01625, EC 2.7.8.7). Catalysed by holo-[acyl-carrier protein] synthase: acpS (VCM66_2380); enterobactin synthetase component D / holo-[acyl-carrier protein] synthase: vibD.
(S)-3-Hydroxybutanoyl-CoA <=> Acetoacetyl-CoA. (S)-3-Hydroxybutanoyl-CoA + NAD+ <=> Acetoacetyl-CoA + NADH + H+ (R01975, EC 1.1.1.35). Catalysed by 3-hydroxyacyl-CoA dehydrogenase / enoyl-CoA hydratase / 3-hydroxybutyryl-CoA epimerase: yfcX (VCM66_1002); 3-hydroxyacyl-CoA dehydrogenase / enoyl-CoA hydratase / 3-hydroxybutyryl-CoA epimerase / enoyl-CoA isomerase: fadB (VCM66_2678).
N-Acetylornithine <=> N-Acetyl-L-glutamate 5-semialdehyde. N-Acetylornithine + 2-Oxoglutarate <=> N-Acetyl-L-glutamate 5-semialdehyde + L-Glutamate (R02283, EC 2.6.1.11). Catalysed by acetylornithine/N-succinyldiaminopimelate aminotransferase: argD (VCM66_2538).
(S)-3-Hydroxybutanoyl-CoA <=> Crotonoyl-CoA. (S)-3-Hydroxybutanoyl-CoA <=> Crotonoyl-CoA + H2O (R03026, EC 4.2.1.17). Catalysed by 3-hydroxyacyl-CoA dehydrogenase / enoyl-CoA hydratase / 3-hydroxybutyryl-CoA epimerase: yfcX; 3-hydroxyacyl-CoA dehydrogenase / enoyl-CoA hydratase / 3-hydroxybutyryl-CoA epimerase / enoyl-CoA isomerase: fadB.
(S,S)-Butane-2,3-diol <=> (S)-Acetoin. (S,S)-Butane-2,3-diol + NAD+ <=> (S)-Acetoin + NADH + H+ (R03707, EC 1.1.1.76). Catalysed by meso-butanediol dehydrogenase / (S,S)-butanediol dehydrogenase / diacetyl reductase: alsO.
5-Phosphoribosylamine <=> 5'-Phosphoribosylglycinamide. ATP + 5-Phosphoribosylamine + Glycine <=> ADP + Orthophosphate + 5'-Phosphoribosylglycinamide (R04144, EC 6.3.4.13). Catalysed by phosphoribosylamine---glycine ligase: purD (VCM66_0260).
5'-Phosphoribosylglycinamide <=> 5'-Phosphoribosyl-N-formylglycinamide. 10-Formyltetrahydrofolate + 5'-Phosphoribosylglycinamide <=> Tetrahydrofolate + 5'-Phosphoribosyl-N-formylglycinamide (R04325, EC 2.1.2.2). Catalysed by phosphoribosylglycinamide formyltransferase 1: purN (VCM66_2150).
5'-Phosphoribosyl-N-formylglycinamide <=> 2-(Formamido)-N1-(5'-phosphoribosyl)acetamidine. ATP + 5'-Phosphoribosyl-N-formylglycinamide + L-Glutamine + H2O <=> ADP + Orthophosphate + 2-(Formamido)-N1-(5'-phosphoribosyl)acetamidine + L-Glutamate (R04463, EC 6.3.5.3). Catalysed by phosphoribosylformylglycinamidine synthase: purL (VCM66_0826).
2-(Formamido)-N1-(5'-phosphoribosyl)acetamidine <=> Aminoimidazole ribotide. ATP + 2-(Formamido)-N1-(5'-phosphoribosyl)acetamidine <=> ADP + Orthophosphate + Aminoimidazole ribotide (R04208, EC 6.3.3.1). Catalysed by phosphoribosylformylglycinamidine cyclo-ligase: purM (VCM66_2149).
Aminoimidazole ribotide <=> 5-Carboxyamino-1-(5-phospho-D-ribosyl)imidazole. ATP + Aminoimidazole ribotide + HCO3- <=> ADP + Orthophosphate + 5-Carboxyamino-1-(5-phospho-D-ribosyl)imidazole (R07404, EC 6.3.4.18). Catalysed by 5-(carboxyamino)imidazole ribonucleotide synthase: purK (VCM66_0051).
5-Carboxyamino-1-(5-phospho-D-ribosyl)imidazole <=> 1-(5-Phospho-D-ribosyl)-5-amino-4-imidazolecarboxylate (R07405, EC 5.4.99.18). Catalysed by 5-(carboxyamino)imidazole ribonucleotide mutase: purE (VCM66_0052).
1-(5-Phospho-D-ribosyl)-5-amino-4-imidazolecarboxylate <=> 1-(5'-Phosphoribosyl)-5-amino-4-(N-succinocarboxamide)-imidazole. ATP + 1-(5-Phospho-D-ribosyl)-5-amino-4-imidazolecarboxylate + L-Aspartate <=> ADP + Orthophosphate + 1-(5'-Phosphoribosyl)-5-amino-4-(N-succinocarboxamide)-imidazole (R04591, EC 6.3.2.6). Catalysed by phosphoribosylaminoimidazole-succinocarboxamide synthase: VCM66_1145.
1-(5'-Phosphoribosyl)-5-amino-4-(N-succinocarboxamide)-imidazole <=> 1-(5'-Phosphoribosyl)-5-amino-4-imidazolecarboxamide. 1-(5'-Phosphoribosyl)-5-amino-4-(N-succinocarboxamide)-imidazole <=> Fumarate + 1-(5'-Phosphoribosyl)-5-amino-4-imidazolecarboxamide (R04559, EC 4.3.2.2). Catalysed by adenylosuccinate lyase: purB (VCM66_1082).
1-(5'-Phosphoribosyl)-5-amino-4-imidazolecarboxamide <=> 1-(5'-Phosphoribosyl)-5-formamido-4-imidazolecarboxamide. 10-Formyltetrahydrofolate + 1-(5'-Phosphoribosyl)-5-amino-4-imidazolecarboxamide <=> Tetrahydrofolate + 1-(5'-Phosphoribosyl)-5-formamido-4-imidazolecarboxamide (R04560, EC 2.1.2.3). Catalysed by phosphoribosylaminoimidazolecarboxamide formyltransferase / IMP cyclohydrolase: purH.
5'-Phosphoribosylglycinamide <=> 5'-Phosphoribosyl-N-formylglycinamide. Formate + ATP + 5'-Phosphoribosylglycinamide <=> ADP + Orthophosphate + 5'-Phosphoribosyl-N-formylglycinamide (R06974, EC 6.3.1.21). Catalysed by phosphoribosylglycinamide formyltransferase 2: purT (VCM66_1183).
(2S,3S)-3-Hydroxy-2-methylbutanoyl-CoA <=> 2-Methylacetoacetyl-CoA. (2S,3S)-3-Hydroxy-2-methylbutanoyl-CoA + NAD+ <=> 2-Methylacetoacetyl-CoA + NADH + H+ (R04203, EC 1.1.1.35). Catalysed by 3-hydroxyacyl-CoA dehydrogenase / enoyl-CoA hydratase / 3-hydroxybutyryl-CoA epimerase: yfcX; 3-hydroxyacyl-CoA dehydrogenase / enoyl-CoA hydratase / 3-hydroxybutyryl-CoA epimerase / enoyl-CoA isomerase: fadB.
(2S,3S)-3-Hydroxy-2-methylbutanoyl-CoA <=> 2-Methylbut-2-enoyl-CoA. (2S,3S)-3-Hydroxy-2-methylbutanoyl-CoA <=> 2-Methylbut-2-enoyl-CoA + H2O (R04204, EC 4.2.1.17). Catalysed by 3-hydroxyacyl-CoA dehydrogenase / enoyl-CoA hydratase / 3-hydroxybutyryl-CoA epimerase: yfcX; 3-hydroxyacyl-CoA dehydrogenase / enoyl-CoA hydratase / 3-hydroxybutyryl-CoA epimerase / enoyl-CoA isomerase: fadB.
2-Octaprenyl-6-methoxy-1,4-benzoquinone <=> 2-Octaprenyl-3-methyl-6-methoxy-1,4-benzoquinone. 2-Octaprenyl-6-methoxy-1,4-benzoquinone + S-Adenosyl-L-methionine <=> 2-Octaprenyl-3-methyl-6-methoxy-1,4-benzoquinone + S-Adenosyl-L-homocysteine (R04990). Catalysed by demethylmenaquinone methyltransferase / 2-methoxy-6-polyprenyl-1,4-benzoquinol methylase: ubiE.
2-Octaprenyl-3-methyl-5-hydroxy-6-methoxy-1,4-benzoquinone <=> Ubiquinone-8. 2-Octaprenyl-3-methyl-5-hydroxy-6-methoxy-1,4-benzoquinone + S-Adenosyl-L-methionine <=> Ubiquinone-8 + S-Adenosyl-L-homocysteine (R05614, EC 2.1.1.64). Catalysed by 2-polyprenyl-6-hydroxyphenyl methylase / 3-demethylubiquinone-9 3-methyltransferase: ubiG.
meso-2,3-Butanediol <=> (R)-Acetoin. meso-2,3-Butanediol + NAD+ <=> (R)-Acetoin + NADH + H+ (R10505, EC 1.1.1.-). Catalysed by meso-butanediol dehydrogenase / (S,S)-butanediol dehydrogenase / diacetyl reductase: alsO.
UDP-glucose <=> D-Glucose 1-phosphate. UTP + D-Glucose 1-phosphate <=> Diphosphate + UDP-glucose (R00289, EC 2.7.7.9). Catalysed by UTP--glucose-1-phosphate uridylyltransferase: galU (VCM66_0380).
D-Fructose <=> D-Fructose 6-phosphate. ATP + D-Fructose <=> ADP + D-Fructose 6-phosphate (R00760, EC 2.7.1.4). Catalysed by fructokinase: VCM66_0255, cscK (VCM66_A0614).
Sucrose <=> D-Fructose. Sucrose + H2O <=> D-Fructose + D-Glucose (R00801, EC 3.2.1.26). Catalysed by beta-fructofuranosidase: cscA (VCM66_A0613).
Enzyme N6-(dihydrolipoyl)lysine + NAD+ <=> Enzyme N6-(lipoyl)lysine + NADH + H+ (R07618, EC 1.8.1.4). Catalysed by dihydrolipoyl dehydrogenase: lpdA, VCM66_2558.
Sinigrin-6-phosphate + H2O <=> Allyl isothiocyanate + Sulfate + D-Glucose 6-phosphate (R13792, EC 3.2.1.86). Catalysed by 6-phospho-beta-glucosidase: bglA (VCM66_1499).

Other genes on the map:
glpE (VCM66_0100): glpE protein [K02439; EC 2.8.1.1]
plsX (VCM66_1948): fatty acid/phospholipid synthesis protein PlsX [K03621; EC 2.3.1.274]
pvcB (VCM66_1868): PvcB protein [K22874; EC 1.14.20.9, 1.14.20.10]
VCM66_0612: conserved hypothetical protein [K24843]

This pathway is Biosynthesis of secondary metabolites - Vibrio cholerae O1 M66-2.
KEGG pathway vcm01110

Modules complete in this genome:
Valine/isoleucine biosynthesis, pyruvate => valine / 2-oxobutanoate => isoleucine (M00019)
Cysteine biosynthesis, serine => cysteine (M00021)
Shikimate pathway, phosphoenolpyruvate + erythrose-4P => chorismate (M00022)
Tryptophan biosynthesis, chorismate => tryptophan (M00023)
Phenylalanine biosynthesis, chorismate => phenylpyruvate => phenylalanine (M00024)
Riboflavin biosynthesis, plants and bacteria, GTP => riboflavin/FMN/FAD (M00125)
Histidine biosynthesis, PRPP => histidine (M00026)
Glyoxylate cycle (M00012)
Menaquinone biosynthesis, chorismate (+ polyprenyl-PP) => menaquinol (M00116)
Ubiquinone biosynthesis, prokaryotes, chorismate (+ polyprenyl-PP) => ubiquinol (M00117)
Threonine biosynthesis, aspartate => homoserine => threonine (M00018)
Heme biosynthesis, plants and bacteria, glutamate => heme (M00121)
Leucine biosynthesis, 2-oxoisovalerate => 2-oxoisocaproate (M00432)
Ubiquinone biosynthesis, O2-independent, prokaryotes, chorismate (+ polyprenyl-PP) => ubiquinol (M00989)

Related pathways:
Glycolysis / Gluconeogenesis; Citrate cycle (TCA cycle); Pentose phosphate pathway; Ascorbate and aldarate metabolism; Mycolic acid biosynthesis; Ubiquinone and other terpenoid-quinone biosynthesis; Arginine biosynthesis; Purine metabolism; Alanine, aspartate and glutamate metabolism; Glycine, serine and threonine metabolism; Monobactam biosynthesis; Cysteine and methionine metabolism; Valine, leucine and isoleucine degradation; Valine, leucine and isoleucine biosynthesis; Lysine biosynthesis; Carbapenem biosynthesis; Histidine metabolism; Tryptophan metabolism; Phenylalanine, tyrosine and tryptophan biosynthesis; Novobiocin biosynthesis; Phosphonate and phosphinate metabolism; Cyanoamino acid metabolism; Starch and sucrose metabolism; Streptomycin biosynthesis; Glycerophospholipid metabolism; alpha-Linolenic acid metabolism; Glyoxylate and dicarboxylate metabolism; Butanoate metabolism; Riboflavin metabolism; Pantothenate and CoA biosynthesis; Porphyrin metabolism; Terpenoid backbone biosynthesis; Biosynthesis of various plant secondary metabolites; Biosynthesis of siderophore group nonribosomal peptides
